Cardiolipin Biosynthesis CL(i-13:0/i-15:0/i-24:0/i-16:0) (SMP0058179, PW059104)

Organism: Homo sapiens
Category: Metabolite Pathway / Disease

Description:
Cardiolipin (CL) is an important component of the inner mitochondrial membrane where it constitutes about 20% of the total lipid composition. It is essential for the optimal function of numerous enzymes that are involved in mitochondrial energy metabolism. (Wikipedia) Cardiolipin biosynthesis occurs mainly in the mitochondria, but there also exists an alternative synthesis route for CDP-diacylglycerol that takes place in the endoplasmic reticulum. This second route may supplement this pathway. All membrane-localized enzymes are coloured dark green in the image. First, dihydroxyacetone phosphate (or glycerone phosphate) from glycolysis is used by the cytosolic enzyme glycerol-3-phosphate dehydrogenase [NAD(+)] to synthesize sn-glycerol 3-phosphate. Second, the mitochondrial outer membrane enzyme glycerol-3-phosphate acyltransferase esterifies an acyl-group to the sn-1 position of sn-glycerol 3-phosphate to form 1-acyl-sn-glycerol 3-phosphate (lysophosphatidic acid or LPA). Third, the enzyme 1-acyl-sn-glycerol-3-phosphate acyltransferase converts LPA into phosphatidic acid (PA or 1,2-diacyl-sn-glycerol 3-phosphate) by esterifying an acyl-group to the sn-2 position of the glycerol backbone. PA is then transferred to the inner mitochondrial membrane to continue cardiolipin synthesis. Fourth, magnesium-dependent phosphatidate cytidylyltransferase catalyzes the conversion of PA into CDP-diacylglycerol. Fifth, CDP-diacylglycerol--glycerol-3-phosphate 3-phosphatidyltransferase synthesizes phosphatidylglycerophosphate (PGP). Sixth, phosphatidylglycerophosphatase and protein-tyrosine phosphatase dephosphorylates PGP to form phosphatidylglycerol (PG). Last, cardiolipin synthase catalyzes the synthesis of cardiolipin by transferring a phosphatidyl group from a second CDP-diacylglycerol to PG. It requires a divalent metal cation cofactor. Newly synthesized cardiolipins undergo remodeling, a process carried out by the enzyme tafazzin. A mutated tafazzin gene disrupts this post-synthetic remodeling and causes Barth syndrome (BTHS), an X-linked human disease (PMID: 16973164). BTHS patients seem to lack acyl specificity and consequently, many potential cardiolipin species can exist (PMID: 16226238).

Reactions and transport:
1. NADH + Dihydroxyacetone phosphate + Hydrogen Ion => NAD + Glycerol 3-phosphate; enzyme: Glycerol-3-phosphate dehydrogenase [NAD(+)], cytoplasmic (GPD1)
2. Isotridecanoyl-CoA + Glycerol 3-phosphate => Coenzyme A + LPA(i-13:0/0:0); enzyme: Glycerol-3-phosphate acyltransferase 1, mitochondrial (GPAM)
3. LPA(i-13:0/0:0) + Isopentadecanoyl-CoA => Coenzyme A + PA(i-13:0/i-15:0); enzyme: 1-acyl-sn-glycerol-3-phosphate acyltransferase epsilon (AGPAT5)
4. PA(i-13:0/i-15:0) + Cytidine triphosphate => CDP-DG(i-13:0/i-15:0) + Pyrophosphate; enzyme: Phosphatidate cytidylyltransferase 2 (CDS2); EC 2.7.7.41
5. CDP-DG(i-13:0/i-15:0) + Glycerol 3-phosphate => Cytidine monophosphate + PGP(i-13:0/i-15:0); enzyme: CDP-diacylglycerol--glycerol-3-phosphate 3-phosphatidyltransferase, mitochondrial (PGS1); EC 2.7.8.5
6. Water + PGP(i-13:0/i-15:0) => PG(i-13:0/i-15:0) + Phosphate; enzyme: Phosphatidylglycerophosphatase and protein-tyrosine phosphatase 1 (PTPMT1)
7. PG(i-13:0/i-15:0) + CDP-DG(i-24:0/i-16:0) => Cytidine monophosphate + CL(i-13:0/i-15:0/i-24:0/i-16:0); enzyme: Cardiolipin synthase (CRLS1)

Linked pathways:
Glycolysis via Dihydroxyacetone phosphate

Proteins:
Phosphatidate cytidylyltransferase 2 (CDS2, O95674); Cardiolipin synthase (CRLS1, Q9UJA2); CDP-diacylglycerol--glycerol-3-phosphate 3-phosphatidyltransferase, mitochondrial (PGS1, Q32NB8); Glycerol-3-phosphate acyltransferase 1, mitochondrial (GPAM, Q9HCL2); Glycerol-3-phosphate dehydrogenase [NAD(+)], cytoplasmic (GPD1, P21695); Phosphatidylglycerophosphatase and protein-tyrosine phosphatase 1 (PTPMT1, Q8WUK0); 1-acyl-sn-glycerol-3-phosphate acyltransferase epsilon (AGPAT5, Q9NUQ2)

Metabolites:
CDP-DG(i-13:0/i-15:0); CDP-DG(i-24:0/i-16:0); CL(i-13:0/i-15:0/i-24:0/i-16:0); Coenzyme A; Cytidine monophosphate; Cytidine triphosphate; Dihydroxyacetone phosphate; Glycerol 3-phosphate; Hydrogen Ion; Isopentadecanoyl-CoA; Isotridecanoyl-CoA; LPA(i-13:0/0:0); NAD; NADH; PA(i-13:0/i-15:0); PG(i-13:0/i-15:0); PGP(i-13:0/i-15:0); Phosphate; Pyrophosphate; Water

References:
PMID 16678169, PMID 21173190, PMID 22409430, PMID 18238778, PMID 16460752, PMID 24549054, PMID 7772607, PMID 14702039, PMID 17974005